One subsystem of AGORA2 Escherichia coli KTE116, a genome-scale metabolic model of Escherichia coli KTE116, version 2.01: 29 reactions and 33 genes.

- chorismate + L-glutamine → 4-amino-4-deoxychorismate + L-glutamate in the cytosol. 4-amino-4-deoxychorismate synthase (EC 2.6.1.85), encoded by 1182708.3.2877_22.peg or 1182708.3.4669_21.peg. MetaNetX MNXR30623.
- 4-amino-4-deoxychorismate → 4-Aminobenzoate + H+ + Pyruvate in the cytosol. 4-aminobenzoate synthase (EC 4.1.3.38), encoded by 1182708.3.2044.peg. MetaNetX MNXR467.
- 2-Amino-4-hydroxy-6-hydroxymethyl-7,8-dihydropteridine + 4-Aminobenzoate → Dihydropteroate + H2O in the cytosol. dihydropteroate synthase (EC 2.5.1.15), encoded by (WP_000764731.1 or A1Y3_RS03560) or WP_000445212.1. MetaNetX MNXR1587.
- ATP + Dihydropteroate + L-glutamate → ADP + 7,8-Dihydrofolate + H+ + phosphate in the cytosol. dihydrofolate synthase (EC 6.3.2.12), encoded by 1182708.3.3432_11_19.peg. MetaNetX MNXR32670.
- 7,8-Dihydrofolate + NADP+ ⇌ Folate + NADPH in the cytosol. dihydrofolate reductase (EC 1.5.1.3), encoded by A1Y3_RS12290 or (A1Y3_RS0125155 or WP_000624375.1). MetaNetX MNXR2269.
- 7,8-Dihydrofolate + H+ + NADPH ⇌ NADP+ + 5,6,7,8-Tetrahydrofolate in the cytosol. Dihydrofolate Reductase (EC 1.5.1.3), encoded by 1182708.3.3839_12.peg or 1182708.3.835_12.peg. Rhea 15012; KEGG R00939; MetaNetX MNXR97401.
- 5-formyltetrahydrofolate(2-) + L-glutamate ⇌ H+ + N-Formyl-L-glutamate + 5,6,7,8-Tetrahydrofolate in the cytosol. 5-Formyltetrahydrofolate:L-glutamate N-formiminotransferase, encoded by WP_000004443.1 or A1Y3_RS03060.
- ATP + L-glutamate + 5,6,7,8-Tetrahydrofolate → ADP + H+ + phosphate + Tetrahydrofolyl-[Glu](2) in the cytosol. TetrahydrofolateL-glutamate gamma-ligase (ADP-forming) (EC 6.3.2.17), encoded by 1182708.3.3432_11_19.peg. MetaNetX MNXR82872.
- 5-Formiminotetrahydrofolate + L-glutamate ⇌ N-Formimidoyl-L-glutamate + H+ + 5,6,7,8-Tetrahydrofolate in the cytosol. Glutamate formiminotransferase (EC 2.1.2.5) @ Glutamate formyltransferase, encoded by A1Y3_RS03060 or WP_000004443.1. MetaNetX MNXR32839.
- Glycine + NAD+ + 5,6,7,8-Tetrahydrofolate → CO2 + 5,10-Methylenetetrahydrofolate + NADH + Ammonium in the cytosol. Glycine Cleavage System (EC 2.1.2.10), encoded by WP_001028614.1 or A1Y3_RS07810. MetaNetX MNXR83036.
- 5-Methyltetrahydrofolate + NADP+ ⇌ 2 H+ + 5,10-Methylenetetrahydrofolate + NADPH in the cytosol. methylenetetrahydrofolate reductase NADPH2 (EC 1.5.1.20), encoded by A1Y3_RS23590 or WP_000007512.1. MetaNetX MNXR3645.
- 5,10-Methylenetetrahydrofolate + NADP+ ⇌ 5,10-Methenyltetrahydrofolate + NADPH in the cytosol. Methylenetetrahydrofolate Dehydrogenase (NADP) (EC 1.5.1.5), encoded by A1Y3_RS18400 and A1Y3_RS18400. Rhea 22815; KEGG R01220; MetaNetX MNXR101749.
- 5-formyltetrahydrofolate(2-) + H+ ⇌ H2O + 5,10-Methenyltetrahydrofolate in the cytosol. aminomethyltransferase, encoded by WP_001028614.1 or A1Y3_RS07810. MetaNetX MNXR2272.
- H2O + 5,10-Methenyltetrahydrofolate ⇌ 10-Formyltetrahydrofolate + H+ in the cytosol. Methenyltetrahydrofolate Cyclohydrolase (EC 3.5.4.9), encoded by A1Y3_RS18400 and A1Y3_RS18400. Rhea 23703; KEGG R01655; MetaNetX MNXR101748.
- 10-Formyltetrahydrofolate + ATP + 4 L-glutamate → 10-formyltetrahydrofolate-[Glu](5) + ADP + 3 H2O + H+ + phosphate in the cytosol. Folylpolyglutamate Synthetase (10Fthf) (EC 6.3.2.17), encoded by A1Y3_RS08590 and A1Y3_RS08590. MetaNetX MNXR81305.
- 10-Formyltetrahydrofolate + H2O → Formate + H+ + 5,6,7,8-Tetrahydrofolate in the cytosol. formyltetrahydrofolate deformylase (EC 3.5.1.10), encoded by WP_000555849.1 or A1Y3_RS13985. MetaNetX MNXR2317.
- N2-Formyl-N1-(5-phospho-D-ribosyl)glycinamide + 2 H+ + 5,6,7,8-Tetrahydrofolate ⇌ N1-(5-Phospho-D-ribosyl)glycinamide + H2O + 5,10-Methenyltetrahydrofolate in the cytosol. rxn03005, encoded by WP_001028614.1 or A1Y3_RS07810.
- 2-Amino-4-hydroxy-6-hydroxymethyl-7,8-dihydropteridine diphosphate + 4-Aminobenzoate → Dihydropteroate + Diphosphate in the cytosol. dihydropteroate synthase (EC 2.5.1.15), encoded by 1182708.3.4510.peg. MetaNetX MNXR69004.
- 7,8-dihydroneopterin 3-triphosphate(4-) + 3 H2O → Dihydroneopterin + 2 H+ + 3 phosphate in the cytosol. alkaline phosphatase (Dihydroneopterin) (EC 3.1.3.1), encoded by WP_000814390.1 or A1Y3_RS19130. MetaNetX MNXR603.
- Dihydroneopterin → 2-Amino-4-hydroxy-6-hydroxymethyl-7,8-dihydropteridine + glycolaldehyde in the cytosol. dihydroneopterin aldolase (EC 4.1.2.25), encoded by 1182708.3.4382_7.peg. MetaNetX MNXR1567.
- 2-Amino-4-hydroxy-6-hydroxymethyl-7,8-dihydropteridine + ATP → 2-Amino-4-hydroxy-6-hydroxymethyl-7,8-dihydropteridine diphosphate + AMP + H+ in the cytosol. 2-amino-4-hydroxy-6-hydroxymethyldihydropteridine diphosphokinase (EC 2.7.6.3), encoded by 1182708.3.930.peg. MetaNetX MNXR55638.
- meso-2,6-Diaminoheptanedioate + H2O + NADP+ ⇌ H+ + L-2-Amino-6-oxopimelate + NADPH + Ammonium in the cytosol. Meso-diaminopimelate D-dehydrogenase (EC 1.4.1.16), encoded by 1182708.3.4037.peg. MetaNetX MNXR93769.
- 7,8-dihydroneopterin 3-triphosphate(4-) + H2O → Dihydroneopterin monophosphate + H+ + Diphosphate in the cytosol. Dihydroneopterin triphosphate pyrophosphatase (EC 3.6.1.-), no gene assigned. MetaNetX MNXR1717.
- Dihydroneopterin monophosphate + H2O → Dihydroneopterin + phosphate in the cytosol. Dihydroneopterin monophosphate dephosphorylase (EC 3.6.1.-), no gene assigned. MetaNetX MNXR1716.
- 5-formyltetrahydrofolate(2-) + ATP → ADP + 5,10-Methenyltetrahydrofolate + phosphate in the cytosol. 5-Formethyltetrahydrofolate Cyclo-Ligase (EC 6.3.3.2), encoded by A1Y3_RS05260 or WP_000192751.1. Rhea 10491; KEGG R02301; MetaNetX MNXR99668.
- GTP + H2O → Formamidopyrimidine nucleoside triphosphate in the cytosol. GTP 7, 8-8, 9-Dihydrolase (EC 3.5.4.16), encoded by A1Y3_RS09395 or (A1Y3_RS00965 or WP_001065715.1). MetaNetX MNXR2834.
- Formamidopyrimidine nucleoside triphosphate + H2O → 2,5-Diaminopyrimidine nucleoside triphosphate + Formate + H+ in the cytosol. Formamidopyrimidine Nucleoside Triphosphate 7, 8-8, 9-Dihydrolase (EC 3.5.4.16), encoded by A1Y3_RS09395 or (A1Y3_RS00965 or WP_001065715.1). MetaNetX MNXR85297.
- 2,5-Diaminopyrimidine nucleoside triphosphate → 2,5-Diamino-6-(5-triphosphoryl-3,4-trihydroxy-2-oxopentyl)- amino-4-oxopyrimidine in the cytosol. GTP 7, 8-8, 9-Dihydrolase (EC 3.5.4.16), encoded by A1Y3_RS09395 or (A1Y3_RS00965 or WP_001065715.1). MetaNetX MNXR74388.
- 7,8-dihydroneopterin 3-triphosphate(4-) + H2O → 2,5-Diamino-6-(5-triphosphoryl-3,4-trihydroxy-2-oxopentyl)- amino-4-oxopyrimidine in the cytosol. 2-Amino-4-Hydroxy-6- (Erythro-1, 2, 3-Trihydroxypropyl) Dihydropteridine Triphosphate 7, 8-8, 9-Dihydrolase (EC 3.5.4.16), encoded by A1Y3_RS09395 or (A1Y3_RS00965 or WP_001065715.1). MetaNetX MNXR74304.

Genes: WP_000004443.1, A1Y3_RS03060, 1182708.3.2044.peg, 1182708.3.2877_22.peg, 1182708.3.4669_21.peg, WP_000814390.1, A1Y3_RS19130, 1182708.3.4037.peg, A1Y3_RS12290, A1Y3_RS0125155, WP_000624375.1, 1182708.3.3839_12.peg, 1182708.3.835_12.peg, 1182708.3.3432_11_19.peg, 1182708.3.4382_7.peg, WP_000764731.1, A1Y3_RS03560, WP_000445212.1, 1182708.3.4510.peg, WP_001028614.1, A1Y3_RS07810, A1Y3_RS08590, A1Y3_RS05260, WP_000192751.1, WP_000555849.1, A1Y3_RS13985, 1182708.3.930.peg, A1Y3_RS23590, WP_000007512.1, A1Y3_RS18400, A1Y3_RS09395, A1Y3_RS00965, WP_001065715.1

Subsystem: Folate metabolism